Biosynthesis of cofactors - Vibrio paracholerae (part 2 of 2)
KEGG pathway vpl01240
Organism: Vibrio paracholerae (Prokaryotes > Bacteria > other Gammaproteobacteria > Vibrio)
Genes are placed on KEGG's reference pathway by orthology. The organism may not use every step.

NAD biosynthesis, aspartate => quinolinate => NAD (module M00115, complete in this genome):
Step 2: Iminoaspartate => Quinolinate. Quinolinate + 2 H2O + Orthophosphate <=> Iminoaspartate + Glycerone phosphate (R04292, EC 2.5.1.72). Catalysed by quinolinate synthase: nadA (SA104470976_01547).
Step 3: Quinolinate => Nicotinate D-ribonucleotide. Nicotinate D-ribonucleotide + Diphosphate + CO2 <=> Quinolinate + 5-Phospho-alpha-D-ribose 1-diphosphate (R03348, EC 2.4.2.19). Catalysed by nicotinate-nucleotide pyrophosphorylase (carboxylating): nadC (SA104470976_00404).
Step 4: Nicotinate D-ribonucleotide => Deamino-NAD+. ATP + Nicotinate D-ribonucleotide <=> Diphosphate + Deamino-NAD+ (R03005, EC 2.7.7.18). Catalysed by nicotinate-nucleotide adenylyltransferase: nadD (SA104470976_03068).
Step 5: Deamino-NAD+ => NAD+. ATP + Deamino-NAD+ + Ammonia <=> AMP + Diphosphate + NAD+ (R00189, EC 6.3.1.5). Catalysed by NAD+ synthase: nadE (SA104470976_03067).

Coenzyme A biosynthesis, pantothenate => CoA (module M00120, complete in this genome):
Step 1: Pantothenate => D-4'-Phosphopantothenate. ATP + Pantothenate <=> ADP + D-4'-Phosphopantothenate (R03018, EC 2.7.1.33). Catalysed by type I pantothenate kinase: coaA (SA104470976_02407).
Step 2: D-4'-Phosphopantothenate => (R)-4'-Phosphopantothenoyl-L-cysteine. CTP + D-4'-Phosphopantothenate + L-Cysteine <=> CMP + Diphosphate + (R)-4'-Phosphopantothenoyl-L-cysteine (R04231, EC 6.3.2.5). Catalysed by phosphopantothenoylcysteine decarboxylase / phosphopantothenate---cysteine ligase: coaBC (SA104470976_02529).
Step 3: (R)-4'-Phosphopantothenoyl-L-cysteine => Pantetheine 4'-phosphate. (R)-4'-Phosphopantothenoyl-L-cysteine <=> Pantetheine 4'-phosphate + CO2 (R03269, EC 4.1.1.36). Catalysed by phosphopantothenoylcysteine decarboxylase / phosphopantothenate---cysteine ligase: coaBC.
Step 4: Pantetheine 4'-phosphate => Dephospho-CoA. ATP + Pantetheine 4'-phosphate <=> Diphosphate + Dephospho-CoA (R03035, EC 2.7.7.3). Catalysed by pantetheine-phosphate adenylyltransferase: coaD (SA104470976_02522).
Step 5: Dephospho-CoA => CoA. ATP + Dephospho-CoA <=> ADP + CoA (R00130, EC 2.7.1.24). Catalysed by dephospho-CoA kinase: coaE (SA104470976_00399).

Biotin biosynthesis, pimeloyl-ACP/CoA => biotin (module M00123, complete in this genome):
Step 1: Pimeloyl-[acyl-carrier protein] => 8-Amino-7-oxononanoate. Pimeloyl-[acyl-carrier protein] + L-Alanine <=> 8-Amino-7-oxononanoate + Acyl-carrier protein + CO2 (R10124, EC 2.3.1.47). Catalysed by 8-amino-7-oxononanoate synthase: bioF (SA104470976_00861).
Step 2: New starting compound: Pimeloyl-CoA => 8-Amino-7-oxononanoate. Pimeloyl-CoA + L-Alanine <=> 8-Amino-7-oxononanoate + CoA + CO2 (R03210, EC 2.3.1.47). Catalysed by 8-amino-7-oxononanoate synthase: bioF.
Step 3: 8-Amino-7-oxononanoate => 7,8-Diaminononanoate. S-Adenosyl-L-methionine + 8-Amino-7-oxononanoate <=> S-Adenosyl-4-methylthio-2-oxobutanoate + 7,8-Diaminononanoate (R03231, EC 2.6.1.62). Catalysed by adenosylmethionine---8-amino-7-oxononanoate aminotransferase: bioA (SA104470976_00859).
Step 4: 7,8-Diaminononanoate => Dethiobiotin. ATP + 7,8-Diaminononanoate + CO2 <=> ADP + Orthophosphate + Dethiobiotin (R03182, EC 6.3.3.3). Catalysed by dethiobiotin synthetase: bioD (SA104470976_00863).
Step 5: Dethiobiotin => Biotin. Dethiobiotin + Sulfur donor + 2 S-Adenosyl-L-methionine + 2 e- + 2 H+ <=> Biotin + 2 L-Methionine + 2 5'-Deoxyadenosine (R01078, EC 2.8.1.6). Catalysed by biotin synthase: bioB (SA104470976_00860).

Adenine ribonucleotide biosynthesis, IMP => ADP,ATP (module M00049, complete in this genome):
Step 1: IMP => N6-(1,2-Dicarboxyethyl)-AMP. GTP + IMP + L-Aspartate <=> GDP + Orthophosphate + N6-(1,2-Dicarboxyethyl)-AMP (R01135, EC 6.3.4.4). Catalysed by adenylosuccinate synthase: purA (SA104470976_00225).
Step 2: N6-(1,2-Dicarboxyethyl)-AMP => AMP. N6-(1,2-Dicarboxyethyl)-AMP <=> Fumarate + AMP (R01083, EC 4.3.2.2). Catalysed by adenylosuccinate lyase: purB (SA104470976_00874).
Step 3: AMP => ADP. ATP + AMP <=> 2 ADP (R00127, EC 2.7.4.3). Catalysed by adenylate kinase: adk (SA104470976_01784).
Step 4: ADP => ATP. ATP + NDP <=> ADP + Nucleoside triphosphate (R00331, EC 2.7.4.6). Catalysed by nucleoside-diphosphate kinase: ndk.

C1-unit interconversion, prokaryotes (module M00140, complete in this genome):
Step 1: Tetrahydrofolate => 5,10-Methylenetetrahydrofolate. 5,10-Methylenetetrahydrofolate + Glycine + H2O <=> Tetrahydrofolate + L-Serine (R00945, EC 2.1.2.1). Catalysed by glycine hydroxymethyltransferase: glyA (SA104470976_01825), glyA2 (SA104470976_03132).
Step 2: 5,10-Methylenetetrahydrofolate <=> 5,10-Methenyltetrahydrofolate. 5,10-Methylenetetrahydrofolate + NADP+ <=> 5,10-Methenyltetrahydrofolate + NADPH (R01220, EC 1.5.1.5). Catalysed by methylenetetrahydrofolate dehydrogenase (NADP+) / methenyltetrahydrofolate cyclohydrolase: folD (SA104470976_01649).
Step 3: 5,10-Methenyltetrahydrofolate <=> 10-Formyltetrahydrofolate. 5,10-Methenyltetrahydrofolate + H2O <=> 10-Formyltetrahydrofolate + H+ (R01655, EC 3.5.4.9). Catalysed by methylenetetrahydrofolate dehydrogenase (NADP+) / methenyltetrahydrofolate cyclohydrolase: folD.
Step 4: 10-Formyltetrahydrofolate => Tetrahydrofolate. Tetrahydrofolate + Formate + ATP <=> ADP + Orthophosphate + 10-Formyltetrahydrofolate (R00943, EC 6.3.4.3). Catalysed by formate--tetrahydrofolate ligase: fhs (SA104470976_03383).

Lipoic acid biosynthesis, plants and bacteria, octanoyl-ACP => dihydrolipoyl-E2/H (module M00881, complete in this genome):
Step 1: Octanoyl-[acp] => [Lipoyl-carrier protein E2]-N6-octanoyl-L-lysine. Octanoyl-[acp] + Lipoyl-carrier protein E2 <=> [Lipoyl-carrier protein E2]-N6-octanoyl-L-lysine + Acyl-carrier protein (R12427, EC 2.3.1.181). Catalysed by lipoyl(octanoyl) transferase: lipB (SA104470976_01822).
Step 2: [Lipoyl-carrier protein E2]-N6-octanoyl-L-lysine => Enzyme N6-(dihydrolipoyl)lysine. [Lipoyl-carrier protein E2]-N6-octanoyl-L-lysine + [Fe-S] cluster scaffold protein carrying a [4Fe-4S]2+ cluster + 2 S-Adenosyl-L-methionine + 2 Reduced [2Fe-2S] ferredoxin + 8 H+ <=> Enzyme N6-(dihydrolipoyl)lysine + [Fe-S] cluster scaffold protein + 2 Hydrogen sulfide + 4 Fe2+ + 2 L-Methionine + 2 5'-Deoxyadenosine + 2 Oxidized [2Fe-2S] ferredoxin (R12423, EC 2.8.1.8). Catalysed by lipoyl synthase: lipA (SA104470976_01823).
Step 3: From the substrate of step 1: Octanoyl-[acp] => [Glycine cleavage system H]-N6-octanoyl-L-lysine. Octanoyl-[acp] + Glycine cleavage system H <=> [Glycine cleavage system H]-N6-octanoyl-L-lysine + Acyl-carrier protein (R12428, EC 2.3.1.181). Catalysed by lipoyl(octanoyl) transferase: lipB.
Step 4: [Glycine cleavage system H]-N6-octanoyl-L-lysine => Dihydrolipoylprotein. [Glycine cleavage system H]-N6-octanoyl-L-lysine + [Fe-S] cluster scaffold protein carrying a [4Fe-4S]2+ cluster + 2 S-Adenosyl-L-methionine + 2 Reduced [2Fe-2S] ferredoxin + 8 H+ <=> Dihydrolipoylprotein + [Fe-S] cluster scaffold protein + 2 Hydrogen sulfide + 4 Fe2+ + 2 L-Methionine + 2 5'-Deoxyadenosine + 2 Oxidized [2Fe-2S] ferredoxin (R12424, EC 2.8.1.8). Catalysed by lipoyl synthase: lipA.

Glutathione biosynthesis, glutamate => glutathione (module M00118, complete in this genome):
Step 1: L-Glutamate => gamma-L-Glutamyl-L-cysteine. ATP + L-Glutamate + L-Cysteine <=> ADP + Orthophosphate + gamma-L-Glutamyl-L-cysteine (R00894, EC 6.3.2.2). Catalysed by glutamate---cysteine ligase: gshA (SA104470976_02166).
Step 2: gamma-L-Glutamyl-L-cysteine => Glutathione. ATP + gamma-L-Glutamyl-L-cysteine + Glycine <=> ADP + Orthophosphate + Glutathione (R00497, EC 6.3.2.3). Catalysed by glutathione synthase: gshB (SA104470976_02232).

Pimeloyl-ACP biosynthesis, BioC-BioH pathway, malonyl-ACP => pimeloyl-ACP (module M00572, partly present):
Step 1: Malonyl-[acyl-carrier protein] => Malonyl-[acp] methyl ester. S-Adenosyl-L-methionine + Malonyl-[acyl-carrier protein] <=> S-Adenosyl-L-homocysteine + Malonyl-[acp] methyl ester (R09543, EC 2.1.1.197). Catalysed by malonyl-CoA O-methyltransferase: bioC (SA104470976_00862).
Step 2: Malonyl-[acp] methyl ester => 3-Ketoglutaryl-[acp] methyl ester. Malonyl-[acp] methyl ester + Malonyl-[acyl-carrier protein] <=> 3-Ketoglutaryl-[acp] methyl ester + CO2 + Acyl-carrier protein (R10115, EC 2.3.1.179, 2.3.1.41). Catalysed by 3-oxoacyl-[acyl-carrier-protein] synthase I: fabB (SA104470976_00707); 3-oxoacyl-[acyl-carrier-protein] synthase II: fabF (SA104470976_00794).
Step 3: 3-Ketoglutaryl-[acp] methyl ester => 3-Hydroxyglutaryl-[acp] methyl ester. 3-Ketoglutaryl-[acp] methyl ester + NADPH + H+ <=> 3-Hydroxyglutaryl-[acp] methyl ester + NADP+ (R10116, EC 1.1.1.100). Catalysed by 3-oxoacyl-[acyl-carrier protein] reductase: fabG_2 (SA104470976_00792).
Step 4: 3-Hydroxyglutaryl-[acp] methyl ester => Enoylglutaryl-[acp] methyl ester. 3-Hydroxyglutaryl-[acp] methyl ester <=> Enoylglutaryl-[acp] methyl ester + H2O (R10117, EC 4.2.1.59). Catalysed by 3-hydroxyacyl-[acyl-carrier-protein] dehydratase: fabZ (SA104470976_00563).
Step 5: Enoylglutaryl-[acp] methyl ester => Glutaryl-[acp] methyl ester. Reaction R10118. No gene is listed for this step.
Step 6: Glutaryl-[acp] methyl ester => 3-Ketopimeloyl-[acp] methyl ester. Glutaryl-[acp] methyl ester + Malonyl-[acyl-carrier protein] <=> 3-Ketopimeloyl-[acp] methyl ester + CO2 + Acyl-carrier protein (R10119, EC 2.3.1.179, 2.3.1.41). Catalysed by 3-oxoacyl-[acyl-carrier-protein] synthase I: fabB; 3-oxoacyl-[acyl-carrier-protein] synthase II: fabF.
Step 7: 3-Ketopimeloyl-[acp] methyl ester => 3-Hydroxypimeloyl-[acp] methyl ester. 3-Ketopimeloyl-[acp] methyl ester + NADPH + H+ <=> 3-Hydroxypimeloyl-[acp] methyl ester + NADP+ (R10120, EC 1.1.1.100). Catalysed by 3-oxoacyl-[acyl-carrier protein] reductase: fabG_2.
Step 8: 3-Hydroxypimeloyl-[acp] methyl ester => Enoylpimeloyl-[acp] methyl ester. 3-Hydroxypimeloyl-[acp] methyl ester <=> Enoylpimeloyl-[acp] methyl ester + H2O (R10121, EC 4.2.1.59). Catalysed by 3-hydroxyacyl-[acyl-carrier-protein] dehydratase: fabZ.
Step 9: Enoylpimeloyl-[acp] methyl ester => Pimeloyl-[acyl-carrier protein] methyl ester. Reaction R10122. No gene is listed for this step.
Step 10: Pimeloyl-[acyl-carrier protein] methyl ester => Pimeloyl-[acyl-carrier protein]. Pimeloyl-[acyl-carrier protein] methyl ester + H2O <=> Pimeloyl-[acyl-carrier protein] + Methanol (R09725, EC 3.1.1.85). Catalysed by pimeloyl-[acyl-carrier protein] methyl ester esterase: bioH (SA104470976_00114).

Siroheme biosynthesis, glutamyl-tRNA => siroheme (module M00846, partly present):
Step 1: L-Glutamyl-tRNA(Glu) => (S)-4-Amino-5-oxopentanoate. Reaction R04109 (hemA), as in step 2 of module M00121.
Step 2: (S)-4-Amino-5-oxopentanoate => 5-Aminolevulinate. Reaction R02272 (hemL), as in step 3 of module M00121.
Step 3: 5-Aminolevulinate => Porphobilinogen. Reaction R00036 (hemB), as in step 4 of module M00121.
Step 4: Porphobilinogen => Hydroxymethylbilane. Reaction R00084 (hemC), as in step 5 of module M00121.
Step 5: Hydroxymethylbilane => Uroporphyrinogen III. Reaction R03165 (hemD), as in step 6 of module M00121.
Step 6: Uroporphyrinogen III => Precorrin 2. 2 S-Adenosyl-L-methionine + Uroporphyrinogen III <=> 2 S-Adenosyl-L-homocysteine + Precorrin 2 (R03194, EC 2.1.1.107). Catalysed by uroporphyrin-III C-methyltransferase: cysG_1 (SA104470976_00267); uroporphyrin-III C-methyltransferase: hemX (SA104470976_02618).
Step 7: Precorrin 2 => Sirohydrochlorin. Precorrin 2 + NAD+ <=> Sirohydrochlorin + NADH + H+ (R03947, EC 1.3.1.76). Catalysed by precorrin-2 dehydrogenase: cysG_2 (SA104470976_01110).
Step 8: Sirohydrochlorin => Siroheme. Reaction R02864. No gene is listed for this step.

Tetrahydrofolate biosynthesis, mediated by ribA and trpF, GTP => THF (module M00840, partly present):
Step 1: GTP => 2,5-Diamino-6-(5-phospho-D-ribosylamino)pyrimidin-4(3H)-one. Reaction R00425 (ribA, ribBA), as in step 1 of module M00125.
Step 2: 2,5-Diamino-6-(5-phospho-D-ribosylamino)pyrimidin-4(3H)-one => Dihydroneopterin phosphate. Reaction R11072. No gene is listed for this step.
Step 3: Dihydroneopterin phosphate => 7,8-Dihydroneopterin. Reaction R04621. No gene is listed for this step.
Step 4: 7,8-Dihydroneopterin => 6-(Hydroxymethyl)-7,8-dihydropterin. 7,8-Dihydroneopterin <=> Glycolaldehyde + 6-(Hydroxymethyl)-7,8-dihydropterin (R03504, EC 4.1.2.25). Catalysed by 7,8-dihydroneopterin aldolase/epimerase/oxygenase: folB (SA104470976_02203).
Step 5: 6-(Hydroxymethyl)-7,8-dihydropterin => 6-Hydroxymethyl-7,8-dihydropterin diphosphate. ATP + 6-(Hydroxymethyl)-7,8-dihydropterin <=> AMP + 6-Hydroxymethyl-7,8-dihydropterin diphosphate (R03503, EC 2.7.6.3). Catalysed by 2-amino-4-hydroxy-6-hydroxymethyldihydropteridine diphosphokinase: folK (SA104470976_02133), folK-1 (SA104470976_02202).
Step 6: From the product of step 4: 6-(Hydroxymethyl)-7,8-dihydropterin => Dihydropteroate. 6-(Hydroxymethyl)-7,8-dihydropterin + 4-Aminobenzoate <=> Dihydropteroate + H2O (R03066, EC 2.5.1.15). Catalysed by dihydropteroate synthase: folP (SA104470976_02090).
Step 7: From the product of step 5: 6-Hydroxymethyl-7,8-dihydropterin diphosphate => Dihydropteroate. 6-Hydroxymethyl-7,8-dihydropterin diphosphate + 4-Aminobenzoate <=> Diphosphate + Dihydropteroate (R03067, EC 2.5.1.15). Catalysed by dihydropteroate synthase: folP.
Step 8: Dihydropteroate => Dihydrofolate. ATP + Dihydropteroate + L-Glutamate <=> ADP + Orthophosphate + Dihydrofolate (R02237, EC 6.3.2.12, 6.3.2.17). Catalysed by dihydrofolate synthase / folylpolyglutamate synthase: folC (SA104470976_01771).
Step 9: Dihydrofolate <=> Tetrahydrofolate. Tetrahydrofolate + NAD+ <=> Dihydrofolate + NADH + H+ (R00936, EC 1.5.1.3). Catalysed by dihydrofolate reductase: dhfrIII (SA104470976_02270). Alternatively: Tetrahydrofolate + NADP+ <=> Dihydrofolate + NADPH + H+ (R00939, EC 1.5.1.3). Catalysed by dihydrofolate reductase: dhfrIII.

Pantothenate biosynthesis, valine/L-aspartate => pantothenate (module M00119, partly present):
Step 1: L-Valine <=> 3-Methyl-2-oxobutanoic acid. L-Valine + 2-Oxoglutarate <=> 3-Methyl-2-oxobutanoic acid + L-Glutamate (R01214, EC 2.6.1.42). Catalysed by branched-chain amino acid aminotransferase: ilvE_1 (SA104470976_00019), ilvE_2 (SA104470976_00020).
Step 2: 3-Methyl-2-oxobutanoic acid => 2-Dehydropantoate. 5,10-Methylenetetrahydrofolate + 3-Methyl-2-oxobutanoic acid + H2O <=> Tetrahydrofolate + 2-Dehydropantoate (R01226, EC 2.1.2.11). Catalysed by 3-methyl-2-oxobutanoate hydroxymethyltransferase: panB (SA104470976_02134).
Step 3: 2-Dehydropantoate => (R)-Pantoate. (R)-Pantoate + NADP+ <=> 2-Dehydropantoate + NADPH + H+ (R02472, EC 1.1.1.169). Catalysed by 2-dehydropantoate 2-reductase: panE (SA104470976_00508).
Step 4: New starting compound: L-Aspartate => beta-Alanine. Reaction R00489. No gene is listed for this step.
Step 5: (R)-Pantoate + beta-Alanine => Pantothenate. ATP + (R)-Pantoate + beta-Alanine <=> AMP + Diphosphate + Pantothenate (R02473, EC 6.3.2.1). Catalysed by pantoate--beta-alanine ligase: panC (SA104470976_02135).

Molybdenum cofactor biosynthesis, GTP => molybdenum cofactor (module M00880, partly present):
Step 1: GTP => (8S)-3',8-Cyclo-7,8-dihydroguanosine 5'-triphosphate. Reaction R09394. No gene is listed for this step.
Step 2: (8S)-3',8-Cyclo-7,8-dihydroguanosine 5'-triphosphate => Precursor Z. (8S)-3',8-Cyclo-7,8-dihydroguanosine 5'-triphosphate + H2O <=> Precursor Z + Diphosphate (R11372, EC 4.6.1.17). Catalysed by cyclic pyranopterin monophosphate synthase: moaC (SA104470976_01745).
Step 3: Precursor Z => Molybdopterin. Precursor Z + 2 Thiocarboxy-[sulfur-carrier protein] <=> Molybdopterin + 2 Sulfur-carrier protein (R09395, EC 2.8.1.12). Catalysed by molybdopterin synthase catalytic subunit: moaE (SA104470976_01743).
Step 4: Molybdopterin => Adenylated molybdopterin. ATP + Molybdopterin <=> Diphosphate + Adenylated molybdopterin (R09726, EC 2.7.7.75). Catalysed by molybdopterin adenylyltransferase: moaB (SA104470976_01746).
Step 5: Adenylated molybdopterin => Molybdoenzyme molybdenum cofactor. Adenylated molybdopterin + Molybdate <=> Molybdoenzyme molybdenum cofactor + AMP + H2O (R09735, EC 2.10.1.1). Catalysed by molybdopterin molybdotransferase: moeA (SA104470976_01264), moeA-2 (SA104470976_03386).

Further reactions:
Coproporphyrin III => Fe-coproporphyrin III. Fe-coproporphyrin III + 2 H+ <=> Coproporphyrin III + Fe2+ (R11329, EC 4.99.1.9). Catalysed by protoporphyrin/coproporphyrin ferrochelatase: hemH.
D-Fructose 6-phosphate => D-Mannose 6-phosphate. D-Mannose 6-phosphate <=> D-Fructose 6-phosphate (R00772, EC 5.3.1.8). Catalysed by mannose-6-phosphate isomerase: manA (SA104470976_01543).
D-Glucose 1-phosphate => UDP-glucose. UTP + D-Glucose 1-phosphate <=> Diphosphate + UDP-glucose (R00289, EC 2.7.7.9). Catalysed by UTP--glucose-1-phosphate uridylyltransferase: galU (SA104470976_02319).
UDP-glucose => UDP-glucuronate. UDP-glucose + H2O + 2 NAD+ <=> UDP-glucuronate + 2 NADH + 2 H+ (R00286, EC 1.1.1.22). Catalysed by UDPglucose 6-dehydrogenase: ugd (SA104470976_03520).
8-Amino-7-(carboxyamino)nonanoate => Dethiobiotin. 8-Amino-7-(carboxyamino)nonanoate + ATP <=> Dethiobiotin + ADP + Orthophosphate (R12934, EC 6.3.3.3). Catalysed by dethiobiotin synthetase: bioD.
Chorismate => 4-Amino-4-deoxychorismate. Chorismate + L-Glutamine <=> 4-Amino-4-deoxychorismate + L-Glutamate (R01716, EC 2.6.1.85). Catalysed by para-aminobenzoate synthetase component II: trpG_1 (SA104470976_00211); para-aminobenzoate synthetase component I: pabB (SA104470976_01051).
4-Amino-4-deoxychorismate => 4-Aminobenzoate. 4-Amino-4-deoxychorismate <=> 4-Aminobenzoate + Pyruvate (R05553, EC 4.1.3.38). Catalysed by 4-amino-4-deoxychorismate lyase: pabC (SA104470976_00795).
Phylloquinone => Phylloquinol. Phylloquinone + NADH + H+ <=> Phylloquinol + NAD+ (R03816, EC 1.6.5.2). Catalysed by NAD(P)H dehydrogenase (quinone): wrbA (SA104470976_00655).
GTP => 7,8-Dihydroneopterin 3'-triphosphate. GTP + H2O <=> 7,8-Dihydroneopterin 3'-triphosphate + Formate (R00424, EC 3.5.4.16). Catalysed by GTP cyclohydrolase IA: folE (SA104470976_03385).
7,8-Dihydroneopterin 3'-triphosphate => 6-Pyruvoyltetrahydropterin. 7,8-Dihydroneopterin 3'-triphosphate <=> 6-Pyruvoyltetrahydropterin + Triphosphate (R04286, EC 4.2.3.12). Catalysed by 6-pyruvoyltetrahydropterin/6-carboxytetrahydropterin synthase: queD (SA104470976_01044).
4-Methyl-5-(2-phosphooxyethyl)thiazole + 4-Amino-5-hydroxymethyl-2-methylpyrimidine diphosphate => Thiamin monophosphate. 4-Amino-5-hydroxymethyl-2-methylpyrimidine diphosphate + 4-Methyl-5-(2-phosphooxyethyl)thiazole <=> Diphosphate + Thiamin monophosphate (R03223, EC 2.5.1.3). Catalysed by thiamine-phosphate pyrophosphorylase: thiE.
Menaquinone => Menaquinol. Menaquinone + H+ + NADH <=> Menaquinol + NAD+ (R02964, EC 1.6.5.2). Catalysed by NAD(P)H dehydrogenase (quinone): wrbA.
NAD+ => NADP+. ATP + NAD+ <=> ADP + NADP+ (R00104, EC 2.7.1.23). Catalysed by NAD+ kinase: ppnK (SA104470976_01908).
Dihydrofolate <=> Folate. Dihydrofolate + NAD+ <=> Folate + NADH + H+ (R02235, EC 1.5.1.3). Catalysed by dihydrofolate reductase: dhfrIII.
Folate => Tetrahydrofolate. Tetrahydrofolate + 2 NAD+ <=> Folate + 2 NADH + 2 H+ (R00937, EC 1.5.1.3). Catalysed by dihydrofolate reductase: dhfrIII.
Tetrahydrofolate <=> THF-L-glutamate. ATP + Tetrahydrofolate + L-Glutamate <=> ADP + Orthophosphate + THF-L-glutamate (R00942, EC 6.3.2.17). Catalysed by dihydrofolate synthase / folylpolyglutamate synthase: folC.
Folate => Tetrahydrofolate. Tetrahydrofolate + 2 NADP+ <=> Folate + 2 NADPH + 2 H+ (R00940, EC 1.5.1.3). Catalysed by dihydrofolate reductase: dhfrIII.
Dihydrofolate <=> Folate. Dihydrofolate + NADP+ <=> Folate + NADPH + H+ (R02236, EC 1.5.1.3). Catalysed by dihydrofolate reductase: dhfrIII.
4-Amino-5-hydroxymethyl-2-methylpyrimidine => 4-Amino-2-methyl-5-(phosphooxymethyl)pyrimidine. ATP + 4-Amino-5-hydroxymethyl-2-methylpyrimidine <=> ADP + 4-Amino-2-methyl-5-(phosphooxymethyl)pyrimidine (R03471, EC 2.7.1.49). Catalysed by hydroxymethylpyrimidine/phosphomethylpyrimidine kinase: thiD.
Enzyme N6-(dihydrolipoyl)lysine <=> Enzyme N6-(lipoyl)lysine. Enzyme N6-(dihydrolipoyl)lysine + NAD+ <=> Enzyme N6-(lipoyl)lysine + NADH + H+ (R07618, EC 1.8.1.4). Catalysed by dihydrolipoyl dehydrogenase: lpd (SA104470976_00192), lpdA (SA104470976_00415).
L-Methionine => S-Adenosyl-L-methionine. Orthophosphate + Diphosphate + S-Adenosyl-L-methionine <=> ATP + L-Methionine + H2O (R00177, EC 2.5.1.6). Catalysed by S-adenosylmethionine synthetase: metK (SA104470976_02228).
Nicotinamide => Nicotinate. Nicotinamide + H2O <=> Nicotinate + Ammonia (R01268, EC 3.5.1.19). Catalysed by nicotinamidase/pyrazinamidase: SA104470976_03463.
Nicotinate => Nicotinate D-ribonucleotide. Nicotinate D-ribonucleotide + Diphosphate + ADP + Orthophosphate <=> Nicotinate + 5-Phospho-alpha-D-ribose 1-diphosphate + ATP + H2O + H+ (R01724, EC 6.3.4.21). Catalysed by nicotinate phosphoribosyltransferase: pncB2 (SA104470976_02976).
Cob(I)alamin => Cobamide coenzyme. ATP + Cob(I)alamin <=> Triphosphate + Cobamide coenzyme (R01492, EC 2.5.1.17). Catalysed by cob(I)alamin adenosyltransferase: btuR.
3-(4-Hydroxyphenyl)pyruvate => Homogentisate. 3-(4-Hydroxyphenyl)pyruvate + Oxygen <=> Homogentisate + CO2 (R02521, EC 1.13.11.27). Catalysed by 4-hydroxyphenylpyruvate dioxygenase: hppD (SA104470976_01094).
L-Cysteine => [Enzyme]-S-sulfanylcysteine. [Enzyme]-cysteine + L-Cysteine <=> [Enzyme]-S-sulfanylcysteine + L-Alanine (R07460, EC 2.8.1.7). Catalysed by cysteine desulfurase: iscS (SA104470976_01983).
Octanoic acid => [Lipoyl-carrier protein E2]-N6-octanoyl-L-lysine. ATP + Octanoic acid + Lipoyl-carrier protein E2 <=> [Lipoyl-carrier protein E2]-N6-octanoyl-L-lysine + AMP + Diphosphate (R12429, EC 6.3.1.20). Catalysed by lipoate---protein ligase: lplA (SA104470976_01133).
7,8-Dihydrobiopterin => Tetrahydrobiopterin. Tetrahydrobiopterin + NADP+ <=> 7,8-Dihydrobiopterin + NADPH + H+ (R11765, EC 1.5.1.3). Catalysed by dihydrofolate reductase: dhfrIII.
THF-polyglutamate <=> THF-polyglutamate. ATP + THF-polyglutamate(n) + L-Glutamate <=> ADP + Orthophosphate + THF-polyglutamate(n+1) (R04241, EC 6.3.2.17). Catalysed by dihydrofolate synthase / folylpolyglutamate synthase: folC.

Other genes on the map:
SA104470976_02071: lipid carrier protein [K24843]

Modules complete in this genome:
Riboflavin biosynthesis, plants and bacteria, GTP => riboflavin/FMN/FAD (M00125)
Thiamine biosynthesis, prokaryotes, AIR (+ DXP/tyrosine) => TMP/TPP (M00127)
Adenine ribonucleotide biosynthesis, IMP => ADP,ATP (M00049)
De novo pyrimidine biosynthesis, glutamine (+ PRPP) => UMP (M00051)
Pyrimidine ribonucleotide biosynthesis, UMP => UDP/UTP,CDP/CTP (M00052)
C1-unit interconversion, prokaryotes (M00140)
NAD biosynthesis, aspartate => quinolinate => NAD (M00115)
Menaquinone biosynthesis, chorismate (+ polyprenyl-PP) => menaquinol (M00116)
Ubiquinone biosynthesis, prokaryotes, chorismate (+ polyprenyl-PP) => ubiquinol (M00117)
Glutathione biosynthesis, glutamate => glutathione (M00118)
Coenzyme A biosynthesis, pantothenate => CoA (M00120)
Heme biosynthesis, plants and bacteria, glutamate => heme (M00121)
Cobalamin biosynthesis, cobyrinate a,c-diamide => cobalamin (M00122)
Biotin biosynthesis, pimeloyl-ACP/CoA => biotin (M00123)
Pyridoxal phosphate biosynthesis, erythrose-4P => pyridoxal-P (M00124)
Lipoic acid biosynthesis, plants and bacteria, octanoyl-ACP => dihydrolipoyl-E2/H (M00881)
Ubiquinone biosynthesis, O2-independent, prokaryotes, chorismate (+ polyprenyl-PP) => ubiquinol (M00989)
